2-Oxocarboxylic acid metabolism - Nesoenas mayeri (pink pigeon)
KEGG pathway nmay01210
Organism: Nesoenas mayeri (pink pigeon)
Projected from a reference pathway through KEGG orthologs, so not all of it need apply to this organism.
Only part of this genome's gene assignments is listed here.
Class: Pathway map

2-Oxocarboxylic acids, also called 2-oxo acids and alpha-keto acids, are the most elementary set of metabolites that includes pyruvate (2-oxopropanoate), 2-oxobutanoate, oxaloacetate (2-oxosuccinate) and 2-oxoglutarate. This diagram illustrates the architecture of chain extension and modification reaction modules for 2-oxocarboxylic acids. The chain extension module RM001 is a tricarboxylic pathway where acetyl-CoA derived carbon is used to extend the chain length by one. The chain modification modules RM002 (including RM032) and RM033, together with a reductive amination step (RC00006 or RC00036), generate basic and branched-chain amino acids, respectively. The modification module RM030 is used in the biosynthesis of glucosinolates, a class of plant secondary metabolites, for conversion to oxime followed by addition of thio-glucose moiety. Furthermore, the chain extension from 2-oxoadipate to 2-oxosuberate is followed by coenzyme B biosynthesis in methonogenic archaea.

## Citrate cycle, first carbon oxidation, oxaloacetate => 2-oxoglutarate (module M00010, partly present)
(1) Oxaloacetate + Acetyl-CoA => Citrate. Reaction R00351.
(2) Citrate => Isocitrate. Citrate <=> cis-Aconitate + H2O (R01325, EC 4.2.1.3). Catalysed by aconitate hydratase: ACO2 (308042884), ACO1 (308052177). Then: Isocitrate <=> cis-Aconitate + H2O (R01900, EC 4.2.1.3). Catalysed by aconitate hydratase: ACO2, ACO1. Alternatively: Citrate <=> Isocitrate (R01324, EC 4.2.1.3). Catalysed by aconitate hydratase: ACO2, ACO1.
(3) Isocitrate => 2-Oxoglutarate. Isocitrate + NAD+ <=> 2-Oxoglutarate + CO2 + NADH + H+ (R00709, EC 1.1.1.41). Catalysed by isocitrate dehydrogenase (NAD+): IDH3A (308044613).

## Further reactions
* N-Acetylornithine => L-Ornithine. N-Acetylornithine + H2O <=> Acetate + L-Ornithine (R00669, EC 3.5.1.14). Catalysed by aminoacylase: LOC308043977 (308043977).
* Links 2-Oxoglutarate + L-Phenylalanine and L-Glutamate + Phenylpyruvate. L-Phenylalanine + 2-Oxoglutarate <=> Phenylpyruvate + L-Glutamate (R00694, EC 2.6.1.1). Catalysed by aspartate aminotransferase, mitochondrial: GOT2 (308045176).
* Links 2-Oxoglutarate + L-Tyrosine and L-Glutamate + 3-(4-Hydroxyphenyl)pyruvate. L-Tyrosine + 2-Oxoglutarate <=> 3-(4-Hydroxyphenyl)pyruvate + L-Glutamate (R00734, EC 2.6.1.1). Catalysed by aspartate aminotransferase, mitochondrial: GOT2.
* 2-Oxoglutarate => Succinyl-CoA. 2-Oxoglutarate + CoA + NAD+ <=> Succinyl-CoA + CO2 + NADH + H+ (R08549, EC 1.2.1.105). Catalysed by 2-oxoglutarate dehydrogenase E1 component: OGDHL (308042697), OGDH (308050186); dihydrolipoyl dehydrogenase: DLD (308053107).
* 2-Oxoadipate => Glutaryl-CoA. 2-Oxoadipate + CoA + NAD+ <=> Glutaryl-CoA + CO2 + NADH + H+ (R01933, EC 1.2.1.-). Catalysed by dihydrolipoyl dehydrogenase: DLD.
* 2-Oxoadipate <=> L-2-Aminoadipate. L-2-Aminoadipate + 2-Oxoglutarate <=> 2-Oxoadipate + L-Glutamate (R01939, EC 2.6.1.39). Catalysed by kynurenine/2-aminoadipate aminotransferase: AADAT (308039763).
* Pyruvate => Acetyl-CoA. Pyruvate + CoA + NAD+ <=> Acetyl-CoA + CO2 + NADH + H+ (R00209, EC 1.2.1.104). Catalysed by pyruvate dehydrogenase E1 component subunit beta: PDHB (308044082); dihydrolipoyl dehydrogenase: DLD.
* 3-Methyl-2-oxobutanoic acid => 2-Methylpropanoyl-CoA. 3-Methyl-2-oxobutanoic acid + CoA + NAD+ <=> 2-Methylpropanoyl-CoA + CO2 + NADH + H+ (R01210, EC 1.2.1.25). Catalysed by 2-oxoisovalerate dehydrogenase E1 component subunit alpha: BCKDHA (308051277); dihydrolipoyl dehydrogenase: DLD; 2-oxoisovalerate dehydrogenase E2 component (dihydrolipoyl transacylase): DBT (308043196).
* (S)-3-Methyl-2-oxopentanoic acid => (S)-2-Methylbutanoyl-CoA. (S)-3-Methyl-2-oxopentanoic acid + CoA + NAD+ <=> (S)-2-Methylbutanoyl-CoA + CO2 + NADH + H+ (R03171, EC 1.2.1.25). Catalysed by 2-oxoisovalerate dehydrogenase E1 component subunit alpha: BCKDHA; dihydrolipoyl dehydrogenase: DLD; 2-oxoisovalerate dehydrogenase E2 component (dihydrolipoyl transacylase): DBT.
* Oxaloacetate <=> L-Aspartate. L-Aspartate + 2-Oxoglutarate <=> Oxaloacetate + L-Glutamate (R00355, EC 2.6.1.1). Catalysed by aspartate aminotransferase, mitochondrial: GOT2.
* 4-Methyl-2-oxopentanoate => 3-Methylbutanoyl-CoA. 4-Methyl-2-oxopentanoate + CoA + NAD+ <=> 3-Methylbutanoyl-CoA + CO2 + NADH + H+ (R01651, EC 1.2.1.25). Catalysed by 2-oxoisovalerate dehydrogenase E1 component subunit alpha: BCKDHA; dihydrolipoyl dehydrogenase: DLD; 2-oxoisovalerate dehydrogenase E2 component (dihydrolipoyl transacylase): DBT.
* L-Alanine <=> Pyruvate. L-Alanine + Glyoxylate <=> Pyruvate + Glycine (R00369, EC 2.6.1.44). Catalysed by alanine-glyoxylate transaminase / serine-glyoxylate transaminase / serine-pyruvate transaminase: AGXT (308043466).

## Modules complete in this genome
* Citrate cycle, second carbon oxidation, 2-oxoglutarate => oxaloacetate (M00011)
